One subsystem of R. opacus PD630 (LBLQMM/RhodococcusGSM), a genome-scale metabolic model of an organism or community that the file does not name: 3 reactions and 4 genes.
The model file names no subsystems; reactions are grouped by the subsystem or pathway that their identifiers have in BiGG, VMH, KEGG or MetaCyc, so a group may be only a fragment of its pathway.

reaction | equation | compartment | EC | gene rule | PMID
D Fructose 1 phosphate D glyceraldehyde 3 phosphate lyase | D-Fructose 1-phosphate ⇌ Dihydroxyacetone phosphate + D-Glyceraldehyde | cytosol | 4.1.2.13 | WP_025432019.1 | -
Mannose 1 phosphate guanylyltransferase | GTP + H+ + D-Mannose 1-phosphate → GDP-D-mannose + Diphosphate | cytosol | 2.7.7.13 | WP_005240024.1 | -
D sorbitol dehydrogenase  D fructose producing | NAD+ + D-Sorbitol → D-Fructose + H+ + NADH | cytosol | 1.1.1.14, 1.1.1.15 | WP_005243321.1 or WP_005250843.1 | -

Genes: WP_025432019.1, WP_005240024.1, WP_005243321.1, WP_005250843.1

Subsystem: Fructose and mannose metabolism